One subsystem of iThom (maureencarey/paradigm), a genome-scale metabolic model of an organism or community that the file does not name: 3 reactions and 2 genes.
The model file names no subsystems; reactions are grouped by the subsystem or pathway that their identifiers have in BiGG, VMH, KEGG or MetaCyc, so a group may be only a fragment of its pathway.

- GTP + H+ + D-Mannose 1-phosphate → GDP-D-mannose + Diphosphate in the cytoplasm. Mannose 1 phosphate guanylyltransferase (EC 2.7.7.13), no gene assigned.
- D-Glucose + H+ + NADPH → NADP+ + D-Sorbitol in the cytoplasm. D sorbitol reductase (EC 1.1.1.2, 1.1.1.21, 1.1.1.72, 1.1.1.19), no gene assigned.
- D-Fructose 1-phosphate → Dihydroxyacetone phosphate + D-Glyceraldehyde in the cytoplasm. D Fructose 1 phosphate D glyceraldehyde 3 phosphate lyase (EC 4.1.2.13), encoded by THOM_0689 or THOM_0721.

Genes: THOM_0689, THOM_0721

Subsystem: Fructose and mannose metabolism